A KEGG organism pathway
Organism: Vibrio coralliilyticus OCN014 (Prokaryotes > Bacteria > other Gammaproteobacteria > Vibrio)
Derived from the reference map by orthology, which does not show that the pathway is active here.
Only part of this genome's gene assignments is listed here.

Reaction sequence 1 (genes listed for only part of it):
Step 1: L-Tyrosine <=> 3-(4-Hydroxyphenyl)pyruvate. L-Tyrosine + 2-Oxoglutarate <=> 3-(4-Hydroxyphenyl)pyruvate + L-Glutamate (R00734, EC 2.6.1.1, 2.6.1.57, 2.6.1.9). Catalysed by aspartate aminotransferase: JV59_19520; histidinol-phosphate aminotransferase: JV59_28930; aromatic-amino-acid transaminase: JV59_33105.
Step 2: 3-(4-Hydroxyphenyl)pyruvate => Homogentisate. Reaction R02521.
Step 3: Homogentisate => 4-Maleylacetoacetate. Reaction R02519.
Step 4: 4-Maleylacetoacetate <=> 4-Fumarylacetoacetate (R03181, EC 5.2.1.2). Catalysed by maleylacetoacetate isomerase: JV59_32555.
Step 5: 4-Fumarylacetoacetate => Acetoacetate + Fumarate. Acetoacetate + Fumarate <=> 4-Fumarylacetoacetate + H2O (R01364, EC 3.7.1.2). Catalysed by fumarylacetoacetate (FAA) hydrolase: JV59_32560.

Further reactions:
  Succinate semialdehyde => Succinate. Succinate semialdehyde + NAD+ + H2O <=> Succinate + NADH + H+ (R00713, EC 1.2.1.16). Catalysed by succinate-semialdehyde dehydrogenase / glutarate-semialdehyde dehydrogenase: gabD (JV59_16720).
  Succinate semialdehyde => Succinate. Succinate semialdehyde + NADP+ + H2O <=> Succinate + NADPH + H+ (R00714, EC 1.2.1.16, 1.2.1.79). Catalysed by succinate-semialdehyde dehydrogenase / glutarate-semialdehyde dehydrogenase: gabD.
  3,4-Dihydroxyphenylethyleneglycol <=> 3,4-Dihydroxymandelaldehyde. 3,4-Dihydroxyphenylethyleneglycol + NAD+ <=> 3,4-Dihydroxymandelaldehyde + NADH + H+ (R04880, EC 1.1.1.1). Catalysed by S-(hydroxymethyl)glutathione dehydrogenase / alcohol dehydrogenase: JV59_20375; acetaldehyde dehydrogenase / alcohol dehydrogenase: JV59_28170; alcohol dehydrogenase: JV59_17940.

Name of this pathway: Tyrosine metabolism - Vibrio coralliilyticus OCN014
KEGG pathway vct00350
Class: Metabolism > Amino acid metabolism
